Peptidoglycan biosynthesis in Rickettsia akari str. Hartford
Subsystem of KBase model GCF_000018205.1, a genome-scale metabolic model of Rickettsia akari str. Hartford. It holds 5 reactions and 2 genes.
The model file names no subsystems; reactions are grouped by the subsystem or pathway that their identifiers have in BiGG, VMH, KEGG or MetaCyc, so a group may be only a fragment of its pathway.

1. Undecaprenyl-diphosphate phosphohydrolase, EC 3.6.1.27
   H2O + Bactoprenyl diphosphate → Phosphate + 2 H+ + Undecaprenylphosphate  (cytosol)

2. UDPMurAc(oyl-L-Ala-D-gamma-Glu-L-Lys-D-Ala-D-Ala):undecaprenyl-phosphate phospho-N-acetylmuramoyl-pentapeptide-transferase, EC 2.7.8.13
   Undecaprenylphosphate + UDPMurAc(oyl-L-Ala-D-gamma-Glu-L-Lys-D-Ala-D-Ala) ⇌ UMP + MurAc(oyl-L-Ala-D-gamma-Glu-L-Lys-D-Ala-D-Ala)-diphospho- undecaprenol  (cytosol)
   Genes: A1C_RS04160

3. UDP-N-acetylmuramoyl-L-alanyl-gamma-D-glutamyl-meso-2,6-diaminopimeloyl-D-alanyl-D-alanine:undecaprenyl-phosphate phospho-N-acetylmuramoyl-pentapeptide-transferase, EC 2.7.8.13
   Undecaprenylphosphate + UDP-N-acetylmuramoyl-L-alanyl-D-glutamyl-6-carboxy-L-lysyl-D-alanyl- D-alanine ⇌ UMP + Undecaprenyl-diphospho-N-acetylmuramoyl-L-alanyl-D-glutamyl-meso-2-6-diaminopimeloyl-D-alanyl-D-alanine  (cytosol)
   Genes: A1C_RS04160

4. UDP-N-acetyl-D-glucosamine:undecaprenyl-diphospho-N-acetylmuramoyl-L-alanyl-gamma-D-glutamyl-meso-2,6-diaminopimeloyl-D-alanyl-D-alanine 4-beta-N-acetylglucosaminlytransferase, EC 2.4.1.227
   UDP-N-acetylglucosamine + Undecaprenyl-diphospho-N-acetylmuramoyl-L-alanyl-D-glutamyl-meso-2-6-diaminopimeloyl-D-alanyl-D-alanine ⇌ UDP + Undecaprenyl-diphospho-N-acetylmuramoyl--N-acetylglucosamine-L-ala-D-glu-meso-2-6-diaminopimeloyl-D-ala-D-ala  (cytosol)
   Genes: A1C_RS02755

5. UDP-N-acetyl-D-glucosamine:N-acetyl-alpha-D-muramyl(oyl-L-Ala-gamma-D-Glu-L-Lys-D-Ala-D-Ala)-diphosphoundecaprenol 4-beta-N-acetylglucosaminlytransferase, EC 2.4.1.227
   UDP-N-acetylglucosamine + MurAc(oyl-L-Ala-D-gamma-Glu-L-Lys-D-Ala-D-Ala)-diphospho- undecaprenol ⇌ UDP + Undecaprenyl-diphospho-N-acetylmuramoyl-(N-acetylglucosamine)-L-alanyl-gamma-D-glutamyl-L-lysyl-D-alanyl-D-alanine  (cytosol)
   Genes: A1C_RS02755